# Sulfur relay system - Salmonella enterica subsp. enterica serovar Pullorum
KEGG pathway seep04122
Organism: Salmonella enterica subsp. enterica serovar Pullorum (Prokaryotes > Bacteria > Enterobacteria > Salmonella)
Projected from a reference pathway through KEGG orthologs, so not all of it need apply to this organism.
Class: Genetic Information Processing > Folding, sorting and degradation

Interactions and regulation (reference wiring, genes placed by orthology)
* Key: -> activation, -| inhibition, => induced expression, =| repressed expression, --- binding, -+- dissociation, ..> indirect effect, -/- lost interaction, ... state change.
* I137_01515 [iscS] -> I137_01565 [TST]
* I137_01515 [iscS] -> I137_19145 [tusA]
* I137_19145 [tusA] -> I137_19755 [tusD]
* I137_19755 [tusD] -> I137_19760 [tusC]; I137_08970 [tusE]
* I137_08970 [tusE] -> mnmA (binding/association)
* moaD --- I137_09675 [moeB]
* moaD -> moaE
* I137_01515 [iscS] -> I137_09675 [moeB]
* I137_19765 [tusB] -> I137_19760 [tusC]
* I137_01515 [iscS] -> I137_11575 [thiI]
* I137_11575 [thiI] --- I137_16355 [thiF]
* I137_16360 [thiS] -> I137_16355 [thiF]

Genes
* I137_01515: cysteine desulfurase [K04487; EC 2.8.1.7]
* I137_01565: 3-mercaptopyruvate sulfurtransferase [K01011; EC 2.8.1.1, 2.8.1.2]
* I137_19145: hypothetical protein [K04085; EC 2.8.1.-]
* I137_19765: sulfur transfer complex subunit TusB [K07237]
* I137_19760: sulfur relay protein TusC [K07236]
* I137_19755: sulfur transfer complex subunit TusD [K07235; EC 2.8.1.-]
* I137_08970: sulfur transfer protein TusE [K11179; EC 2.8.1.-]
* mnmA (I137_04760): thiouridylase [K00566; EC 2.8.1.13]
* moaE (I137_09865): molybdopterin guanine dinucleotide biosynthesis protein MoaE [K03635; EC 2.8.1.12]
* moaA (I137_09885): molybdenum cofactor biosynthesis protein A [K03639; EC 4.1.99.22]
* moaD (I137_09870): molybdopterin synthase small subunit [K03636]
* I137_09675: molybdopterin-synthase adenylyltransferase [K21029; EC 2.7.7.80]
* moaC (I137_09875): molybdenum cofactor biosynthesis protein MoaC [K03637; EC 4.6.1.17]
* mogA (I137_00030): molybdenum cofactor biosynthesis protein MogA [K03831; EC 2.7.7.75]
* I137_09880: molybdopterin biosynthesis protein B [K03638; EC 2.7.7.75]
* I137_11575: tRNA s(4)U8 sulfurtransferase [K03151; EC 2.8.1.4]
* I137_16360: sulfur carrier protein ThiS [K03154]
* I137_16355: molybdopterin biosynthesis protein MoeB [K03148; EC 2.7.7.73]
